Biosynthesis of secondary metabolites - Vulcanisaeta moutnovskia (part 1 of 2)
KEGG pathway vmo01110
Organism: Vulcanisaeta moutnovskia (Prokaryotes > Archaea > Thermoproteota > Vulcanisaeta)
Projected from a reference pathway through KEGG orthologs, so not all of it need apply to this organism.
Class: Pathway map

Valine/isoleucine biosynthesis, pyruvate => valine / 2-oxobutanoate => isoleucine (module M00019, complete in this genome)
1. Pyruvate <=> (S)-2-Acetolactate. (S)-2-Acetolactate + CO2 <=> 2 Pyruvate (R00226, EC 2.2.1.6). Catalysed by acetolactate synthase I/II/III large subunit: VMUT_1372, VMUT_1521; acetolactate synthase II small subunit: VMUT_1522.
2. (S)-2-Acetolactate <=> 3-Hydroxy-3-methyl-2-oxobutanoic acid (R05071, EC 1.1.1.86). Catalysed by ketol-acid reductoisomerase: VMUT_0195, VMUT_1523.
3. 3-Hydroxy-3-methyl-2-oxobutanoic acid <=> (R)-2,3-Dihydroxy-3-methylbutanoate. (R)-2,3-Dihydroxy-3-methylbutanoate + NADP+ <=> 3-Hydroxy-3-methyl-2-oxobutanoic acid + NADPH + H+ (R04440, EC 1.1.1.86). Catalysed by ketol-acid reductoisomerase: VMUT_0195, VMUT_1523.
- Alternative to steps 2-3: (S)-2-Acetolactate => (R)-2,3-Dihydroxy-3-methylbutanoate. (R)-2,3-Dihydroxy-3-methylbutanoate + NADP+ <=> (S)-2-Acetolactate + NADPH + H+ (R04439, EC 1.1.1.86). Catalysed by ketol-acid reductoisomerase: VMUT_0195, VMUT_1523.
4. (R)-2,3-Dihydroxy-3-methylbutanoate <=> 3-Methyl-2-oxobutanoic acid. (R)-2,3-Dihydroxy-3-methylbutanoate <=> 3-Methyl-2-oxobutanoic acid + H2O (R04441, EC 4.2.1.9). Catalysed by dihydroxy-acid dehydratase: VMUT_0536, VMUT_1294.
5. 3-Methyl-2-oxobutanoic acid <=> L-Valine. L-Valine + 2-Oxoglutarate <=> 3-Methyl-2-oxobutanoic acid + L-Glutamate (R01214, EC 2.6.1.42). Catalysed by branched-chain amino acid aminotransferase: VMUT_0738.
6. New starting compound: 2-Oxobutanoate <=> (S)-2-Aceto-2-hydroxybutanoate. Pyruvate + 2-Oxobutanoate <=> (S)-2-Aceto-2-hydroxybutanoate + CO2 (R08648, EC 2.2.1.6). Catalysed by acetolactate synthase I/II/III large subunit: VMUT_1372, VMUT_1521; acetolactate synthase II small subunit: VMUT_1522.
7. (S)-2-Aceto-2-hydroxybutanoate <=> (R)-3-Hydroxy-3-methyl-2-oxopentanoate (R05069, EC 1.1.1.86). Catalysed by ketol-acid reductoisomerase: VMUT_0195, VMUT_1523.
8. (R)-3-Hydroxy-3-methyl-2-oxopentanoate <=> (R)-2,3-Dihydroxy-3-methylpentanoate. (R)-2,3-Dihydroxy-3-methylpentanoate + NADP+ <=> (R)-3-Hydroxy-3-methyl-2-oxopentanoate + NADPH + H+ (R05068, EC 1.1.1.86). Catalysed by ketol-acid reductoisomerase: VMUT_0195, VMUT_1523.
9. (R)-2,3-Dihydroxy-3-methylpentanoate <=> (S)-3-Methyl-2-oxopentanoic acid. (R)-2,3-Dihydroxy-3-methylpentanoate <=> (S)-3-Methyl-2-oxopentanoic acid + H2O (R05070, EC 4.2.1.9). Catalysed by dihydroxy-acid dehydratase: VMUT_0536, VMUT_1294.
10. (S)-3-Methyl-2-oxopentanoic acid <=> L-Isoleucine. L-Isoleucine + 2-Oxoglutarate <=> (S)-3-Methyl-2-oxopentanoic acid + L-Glutamate (R02199, EC 2.6.1.42). Catalysed by branched-chain amino acid aminotransferase: VMUT_0738.

C5 isoprenoid biosynthesis, mevalonate pathway, archaea (module M00849, complete in this genome)
1. Acetyl-CoA <=> Acetoacetyl-CoA. 2 Acetyl-CoA <=> CoA + Acetoacetyl-CoA (R00238, EC 2.3.1.16, 2.3.1.9). Catalysed by acetyl-CoA C-acetyltransferase: VMUT_0215, VMUT_0378, VMUT_1227, VMUT_1228, VMUT_1376, VMUT_2294; acetyl-CoA acyltransferase: VMUT_0646.
2. Acetoacetyl-CoA + Acetyl-CoA <=> (S)-3-Hydroxy-3-methylglutaryl-CoA. (S)-3-Hydroxy-3-methylglutaryl-CoA + CoA <=> Acetyl-CoA + H2O + Acetoacetyl-CoA (R01978, EC 2.3.3.10). Catalysed by hydroxymethylglutaryl-CoA synthase: VMUT_0420.
3. (S)-3-Hydroxy-3-methylglutaryl-CoA <=> (R)-Mevalonate. (R)-Mevalonate + CoA + 2 NADP+ <=> (S)-3-Hydroxy-3-methylglutaryl-CoA + 2 NADPH + 2 H+ (R02082, EC 1.1.1.34). Catalysed by hydroxymethylglutaryl-CoA reductase (NADPH): VMUT_2295.
4. (R)-Mevalonate <=> (R)-5-Phosphomevalonate. ATP + (R)-Mevalonate <=> ADP + (R)-5-Phosphomevalonate (R02245, EC 2.7.1.36). Catalysed by mevalonate kinase: VMUT_0624.
5. (R)-5-Phosphomevalonate <=> trans-Anhydromevalonate 5-phosphate. (R)-5-Phosphomevalonate <=> trans-Anhydromevalonate 5-phosphate + H2O (R12894, EC 4.2.1.182). Catalysed by phosphomecalonate degydratase small subunit: VMUT_0577; phosphomecalonate degydratase large subunit: VMUT_0272.
6. trans-Anhydromevalonate 5-phosphate <=> Isopentenyl phosphate. trans-Anhydromevalonate 5-phosphate <=> Isopentenyl phosphate + CO2 (R12895, EC 4.1.1.126). Catalysed by flavin prenyltransferase: VMUT_0933; anhydromevalonate phosphate decarboxylase: VMUT_0714.
7. From the product of step 3: (R)-Mevalonate <=> (R)-Mevalonate 3-phosphate. Reaction R10779. No gene is listed for this step.
8. (R)-Mevalonate 3-phosphate <=> (R)-Mevalonate 3,5-bisphosphate. Reaction R10780. No gene is listed for this step.
9. (R)-Mevalonate 3,5-bisphosphate <=> Isopentenyl phosphate. Reaction R10781. No gene is listed for this step.
10. Isopentenyl phosphate <=> Isopentenyl diphosphate. ATP + Isopentenyl phosphate <=> ADP + Isopentenyl diphosphate (R10093, EC 2.7.4.26). Catalysed by isopentenyl phosphate kinase: VMUT_0213.
11. Isopentenyl diphosphate <=> Dimethylallyl diphosphate (R01123, EC 5.3.3.2). Catalysed by isopentenyl-diphosphate Delta-isomerase: VMUT_2223.

Shikimate pathway, phosphoenolpyruvate + erythrose-4P => chorismate (module M00022, complete in this genome)
1. Phosphoenolpyruvate + D-Erythrose 4-phosphate <=> 2-Dehydro-3-deoxy-D-arabino-heptonate 7-phosphate. Phosphoenolpyruvate + D-Erythrose 4-phosphate + H2O <=> 2-Dehydro-3-deoxy-D-arabino-heptonate 7-phosphate + Orthophosphate (R01826, EC 2.5.1.54). Catalysed by 3-deoxy-7-phosphoheptulonate synthase: VMUT_1431.
2. 2-Dehydro-3-deoxy-D-arabino-heptonate 7-phosphate <=> 3-Dehydroquinate. 2-Dehydro-3-deoxy-D-arabino-heptonate 7-phosphate <=> 3-Dehydroquinate + Orthophosphate (R03083, EC 4.2.3.4). Catalysed by 3-dehydroquinate synthase: VMUT_1430.
3. 3-Dehydroquinate <=> 3-Dehydroshikimate. 3-Dehydroquinate <=> 3-Dehydroshikimate + H2O (R03084, EC 4.2.1.10). Catalysed by 3-dehydroquinate dehydratase I: VMUT_1428.
4. 3-Dehydroshikimate <=> Shikimate. Shikimate + NADP+ <=> 3-Dehydroshikimate + NADPH + H+ (R02413, EC 1.1.1.25). Catalysed by shikimate dehydrogenase: VMUT_1429.
5. Shikimate <=> Shikimate 3-phosphate. ATP + Shikimate <=> ADP + Shikimate 3-phosphate (R02412, EC 2.7.1.71). Catalysed by shikimate kinase: VMUT_1427.
6. Shikimate 3-phosphate <=> 5-O-(1-Carboxyvinyl)-3-phosphoshikimate. Phosphoenolpyruvate + Shikimate 3-phosphate <=> Orthophosphate + 5-O-(1-Carboxyvinyl)-3-phosphoshikimate (R03460, EC 2.5.1.19). Catalysed by 3-phosphoshikimate 1-carboxyvinyltransferase: VMUT_1425.
7. 5-O-(1-Carboxyvinyl)-3-phosphoshikimate <=> Chorismate. 5-O-(1-Carboxyvinyl)-3-phosphoshikimate <=> Chorismate + Orthophosphate (R01714, EC 4.2.3.5). Catalysed by chorismate synthase: VMUT_1434.

Tryptophan biosynthesis, chorismate => tryptophan (module M00023, complete in this genome)
1. Chorismate <=> Anthranilate. Chorismate + Ammonia <=> Anthranilate + Pyruvate + H2O (R00985, EC 4.1.3.27). Catalysed by anthranilate synthase component I: VMUT_1418; anthranilate synthase component II: VMUT_1417. Alternatively: Chorismate + L-Glutamine <=> Anthranilate + Pyruvate + L-Glutamate (R00986, EC 4.1.3.27). Catalysed by anthranilate synthase component I: VMUT_1418; anthranilate synthase component II: VMUT_1417.
2. Anthranilate <=> N-(5-Phospho-D-ribosyl)anthranilate. N-(5-Phospho-D-ribosyl)anthranilate + Diphosphate <=> Anthranilate + 5-Phospho-alpha-D-ribose 1-diphosphate (R01073, EC 2.4.2.18). Catalysed by anthranilate phosphoribosyltransferase: VMUT_1420.
3. N-(5-Phospho-D-ribosyl)anthranilate <=> 1-(2-Carboxyphenylamino)-1-deoxy-D-ribulose 5-phosphate (R03509, EC 5.3.1.24). Catalysed by phosphoribosylanthranilate isomerase: VMUT_1419.
4. 1-(2-Carboxyphenylamino)-1-deoxy-D-ribulose 5-phosphate <=> Indoleglycerol phosphate. 1-(2-Carboxyphenylamino)-1-deoxy-D-ribulose 5-phosphate <=> Indoleglycerol phosphate + CO2 + H2O (R03508, EC 4.1.1.48). Catalysed by indole-3-glycerol phosphate synthase: VMUT_1423.
5. Indoleglycerol phosphate <=> L-Tryptophan. L-Serine + Indoleglycerol phosphate <=> L-Tryptophan + D-Glyceraldehyde 3-phosphate + H2O (R02722, EC 4.2.1.20). Catalysed by tryptophan synthase alpha chain: VMUT_1422; tryptophan synthase beta chain: VMUT_0682, VMUT_1421.

Threonine biosynthesis, aspartate => homoserine => threonine (module M00018, complete in this genome)
1. L-Aspartate <=> 4-Phospho-L-aspartate. ATP + L-Aspartate <=> ADP + 4-Phospho-L-aspartate (R00480, EC 2.7.2.4). Catalysed by aspartate kinase: VMUT_1528.
2. 4-Phospho-L-aspartate <=> L-Aspartate 4-semialdehyde. L-Aspartate 4-semialdehyde + Orthophosphate + NADP+ <=> 4-Phospho-L-aspartate + NADPH + H+ (R02291, EC 1.2.1.11). Catalysed by aspartate-semialdehyde dehydrogenase: VMUT_1529.
3. L-Aspartate 4-semialdehyde <=> L-Homoserine. L-Homoserine + NAD+ <=> L-Aspartate 4-semialdehyde + NADH + H+ (R01773, EC 1.1.1.3). Catalysed by homoserine dehydrogenase: VMUT_1530. Alternatively: L-Homoserine + NADP+ <=> L-Aspartate 4-semialdehyde + NADPH + H+ (R01775, EC 1.1.1.3). Catalysed by homoserine dehydrogenase: VMUT_1530.
4. L-Homoserine <=> O-Phospho-L-homoserine. ATP + L-Homoserine <=> ADP + O-Phospho-L-homoserine (R01771, EC 2.7.1.39). Catalysed by homoserine kinase: VMUT_1205.
5. O-Phospho-L-homoserine <=> L-Threonine. O-Phospho-L-homoserine + H2O <=> L-Threonine + Orthophosphate (R01466, EC 4.2.3.1). Catalysed by threonine synthase: VMUT_0777, VMUT_1531.

Leucine biosynthesis, 2-oxoisovalerate => 2-oxoisocaproate (module M00432, complete in this genome)
1. 3-Methyl-2-oxobutanoic acid + Acetyl-CoA <=> alpha-Isopropylmalate. alpha-Isopropylmalate + CoA <=> Acetyl-CoA + 3-Methyl-2-oxobutanoic acid + H2O (R01213, EC 2.3.3.13). Catalysed by 2-isopropylmalate synthase: VMUT_1520, VMUT_1527.
2. alpha-Isopropylmalate <=> (2R,3S)-3-Isopropylmalate. alpha-Isopropylmalate <=> 2-Isopropylmaleate + H2O (R03968, EC 4.2.1.33). Catalysed by 3-isopropylmalate/(R)-2-methylmalate dehydratase large subunit: VMUT_1524; 3-isopropylmalate/(R)-2-methylmalate dehydratase small subunit: VMUT_1526. Then: (2R,3S)-3-Isopropylmalate <=> 2-Isopropylmaleate + H2O (R04001, EC 4.2.1.33). Catalysed by 3-isopropylmalate/(R)-2-methylmalate dehydratase large subunit: VMUT_1524; 3-isopropylmalate/(R)-2-methylmalate dehydratase small subunit: VMUT_1526.
3. (2R,3S)-3-Isopropylmalate => 4-Methyl-2-oxopentanoate. (2R,3S)-3-Isopropylmalate + NAD+ <=> (2S)-2-Isopropyl-3-oxosuccinate + NADH + H+ (R04426, EC 1.1.1.85). Catalysed by 3-isopropylmalate dehydrogenase: VMUT_0537, VMUT_1518. Then: 4-Methyl-2-oxopentanoate + CO2 <=> (2S)-2-Isopropyl-3-oxosuccinate (R01652). Non-enzymatic.

dTDP-L-Rha biosynthesis, Glc-1P => dTDP-L-Rha (module M00793, complete in this genome)
1. D-Glucose 1-phosphate <=> dTDP-glucose. dTTP + D-Glucose 1-phosphate <=> Diphosphate + dTDP-glucose (R02328, EC 2.7.7.24). Catalysed by glucose-1-phosphate thymidylyltransferase: VMUT_0078, VMUT_0267.
2. dTDP-glucose <=> dTDP-4-oxo-6-deoxy-D-glucose. dTDP-glucose <=> dTDP-4-oxo-6-deoxy-D-glucose + H2O (R06513, EC 4.2.1.46). Catalysed by dTDP-glucose 4,6-dehydratase: VMUT_0077.
3. dTDP-4-oxo-6-deoxy-D-glucose <=> dTDP-4-dehydro-beta-L-rhamnose (R06514, EC 5.1.3.13). Catalysed by dTDP-4-dehydrorhamnose 3,5-epimerase: VMUT_1220.
4. dTDP-4-dehydro-beta-L-rhamnose <=> dTDP-L-rhamnose. dTDP-L-rhamnose + NADP+ <=> dTDP-4-dehydro-beta-L-rhamnose + NADPH + H+ (R02777, EC 1.1.1.133). Catalysed by dTDP-4-dehydrorhamnose reductase: VMUT_0168.

C10-C20 isoprenoid biosynthesis, bacteria (module M00364, complete in this genome)
1. Dimethylallyl diphosphate + Isopentenyl diphosphate <=> Geranyl diphosphate. Dimethylallyl diphosphate + Isopentenyl diphosphate <=> Diphosphate + Geranyl diphosphate (R01658, EC 2.5.1.1). Catalysed by geranylgeranyl diphosphate synthase, type I: VMUT_0214, VMUT_2241.
2. Geranyl diphosphate + Isopentenyl diphosphate <=> trans,trans-Farnesyl diphosphate. Geranyl diphosphate + Isopentenyl diphosphate <=> Diphosphate + trans,trans-Farnesyl diphosphate (R02003, EC 2.5.1.10). Catalysed by geranylgeranyl diphosphate synthase, type I: VMUT_0214, VMUT_2241.
3. trans,trans-Farnesyl diphosphate + Isopentenyl diphosphate <=> Geranylgeranyl diphosphate. trans,trans-Farnesyl diphosphate + Isopentenyl diphosphate <=> Diphosphate + Geranylgeranyl diphosphate (R02061, EC 2.5.1.29). Catalysed by geranylgeranyl diphosphate synthase, type I: VMUT_0214, VMUT_2241.

Siroheme biosynthesis, glutamyl-tRNA => siroheme (module M00846, partly present)
1. L-Glutamyl-tRNA(Glu) <=> (S)-4-Amino-5-oxopentanoate. L-Glutamyl-tRNA(Glu) + NADPH + H+ <=> (S)-4-Amino-5-oxopentanoate + tRNA(Glu) + NADP+ (R04109, EC 1.2.1.70). Catalysed by glutamyl-tRNA reductase: VMUT_0445.
2. (S)-4-Amino-5-oxopentanoate <=> 5-Aminolevulinate. 5-Aminolevulinate <=> (S)-4-Amino-5-oxopentanoate (R02272, EC 5.4.3.8). Catalysed by glutamate-1-semialdehyde 2,1-aminomutase: VMUT_0444, VMUT_0829, VMUT_1170.
3. 5-Aminolevulinate <=> Porphobilinogen. 2 5-Aminolevulinate <=> Porphobilinogen + 2 H2O (R00036, EC 4.2.1.24). Catalysed by porphobilinogen synthase: VMUT_2198.
4. Porphobilinogen <=> Hydroxymethylbilane. 4 Porphobilinogen + H2O <=> Hydroxymethylbilane + 4 Ammonia (R00084, EC 2.5.1.61). Catalysed by hydroxymethylbilane synthase: VMUT_0196.
5. Hydroxymethylbilane <=> Uroporphyrinogen III. Reaction R03165. No gene is listed for this step.
6. Uroporphyrinogen III <=> Precorrin 2. 2 S-Adenosyl-L-methionine + Uroporphyrinogen III <=> 2 S-Adenosyl-L-homocysteine + Precorrin 2 (R03194, EC 2.1.1.107). Catalysed by uroporphyrin-III C-methyltransferase: VMUT_0488, VMUT_1862.
7. Precorrin 2 <=> Sirohydrochlorin. Precorrin 2 + NAD+ <=> Sirohydrochlorin + NADH + H+ (R03947, EC 1.3.1.76). Catalysed by precorrin-2 dehydrogenase: VMUT_1599.
8. Sirohydrochlorin <=> Siroheme. Reaction R02864. No gene is listed for this step.

Ornithine-ammonia cycle (module M00978, partly present)
1. Ammonia <=> L-Glutamine. ATP + L-Glutamate + Ammonia <=> ADP + Orthophosphate + L-Glutamine (R00253, EC 6.3.1.2). Catalysed by glutamine synthetase: VMUT_1570.
2. L-Glutamine <=> Carbamoyl phosphate. 2 ATP + L-Glutamine + HCO3- + H2O <=> 2 ADP + Orthophosphate + L-Glutamate + Carbamoyl phosphate (R00575, EC 6.3.5.5). Catalysed by carbamoyl-phosphate synthase large subunit: VMUT_1543; carbamoyl-phosphate synthase small subunit: VMUT_1542.
3. Carbamoyl phosphate <=> L-Citrulline. Carbamoyl phosphate + L-Ornithine <=> Orthophosphate + L-Citrulline (R01398, EC 2.1.3.3). Catalysed by ornithine carbamoyltransferase: VMUT_0428.
4. L-Citrulline <=> N-(L-Arginino)succinate. ATP + L-Citrulline + L-Aspartate <=> AMP + Diphosphate + N-(L-Arginino)succinate (R01954, EC 6.3.4.5). Catalysed by argininosuccinate synthase: VMUT_1547.
5. N-(L-Arginino)succinate <=> L-Arginine. N-(L-Arginino)succinate <=> Fumarate + L-Arginine (R01086, EC 4.3.2.1). Catalysed by argininosuccinate lyase: VMUT_1544.
6. L-Arginine <=> CO2 + Ammonia. Reaction R13308. No gene is listed for this step.

Glyoxylate cycle (module M00012, partly present)
1. Acetyl-CoA + Oxaloacetate <=> Citrate. Citrate + CoA <=> Acetyl-CoA + H2O + Oxaloacetate (R00351, EC 2.3.3.1, 2.3.3.3, 2.3.3.5). Catalysed by citrate synthase: VMUT_0282; citrate (Re)-synthase: VMUT_1536.
2. Citrate <=> cis-Aconitate. Citrate <=> cis-Aconitate + H2O (R01325, EC 4.2.1.3). Catalysed by aconitate hydratase: VMUT_2093.
3. cis-Aconitate <=> Isocitrate. Isocitrate <=> cis-Aconitate + H2O (R01900, EC 4.2.1.3). Catalysed by aconitate hydratase: VMUT_2093.
4. Isocitrate <=> Glyoxylate. Reaction R00479. No gene is listed for this step.
5. Acetyl-CoA + Glyoxylate => (S)-Malate. Reaction R00472 or R00473 then R10612. No gene is listed for this step.
6. (S)-Malate <=> Oxaloacetate. (S)-Malate + NAD+ <=> Oxaloacetate + NADH + H+ (R00342, EC 1.1.1.37). Catalysed by malate dehydrogenase: VMUT_0204.

Phenylalanine biosynthesis, chorismate => phenylpyruvate => phenylalanine (module M00024, partly present)
1. Chorismate <=> Prephenate (R01715, EC 5.4.99.5). Catalysed by chorismate mutase / prephenate dehydrogenase: VMUT_1432.
2. Prephenate <=> Phenylpyruvate. Prephenate <=> Phenylpyruvate + H2O + CO2 (R01373, EC 4.2.1.51). Catalysed by prephenate dehydratase: VMUT_1517.
3. Phenylpyruvate <=> L-Phenylalanine. L-Phenylalanine + 2-Oxoglutarate <=> Phenylpyruvate + L-Glutamate (R00694, EC 2.6.1.1). Catalysed by aspartate aminotransferase: VMUT_0004, VMUT_0778, VMUT_1541.

Heme biosynthesis, archaea, siroheme => heme (module M00847, partly present)
1. Siroheme <=> 12,18-Didecarboxysiroheme. Reaction R12000. No gene is listed for this step.
2. 12,18-Didecarboxysiroheme <=> Fe-coproporphyrin III (R12001). Catalysed by Fe-coproporphyrin III synthase: VMUT_1311.
3. Fe-coproporphyrin III <=> Heme. Fe-coproporphyrin III + 2 S-Adenosyl-L-methionine <=> Heme + 2 CO2 + 2 5'-Deoxyadenosine + 2 L-Methionine (R12002, EC 1.3.98.6). Catalysed by AdoMet-dependent heme synthase: VMUT_1312.

Further reactions
- 3-Oxo-OPC8-CoA <=> OPC6-CoA. OPC6-CoA + Acetyl-CoA <=> CoA + 3-Oxo-OPC8-CoA (R07891, EC 2.3.1.16). Catalysed by acetyl-CoA acyltransferase: VMUT_0646.
- 3-Oxo-OPC6-CoA <=> OPC4-CoA. OPC4-CoA + Acetyl-CoA <=> CoA + 3-Oxo-OPC6-CoA (R07895, EC 2.3.1.16). Catalysed by acetyl-CoA acyltransferase: VMUT_0646.
- 3-Oxo-OPC4-CoA <=> (+)-7-Isojasmonic acid CoA. (+)-7-Isojasmonic acid CoA + Acetyl-CoA <=> CoA + 3-Oxo-OPC4-CoA (R07899, EC 2.3.1.16). Catalysed by acetyl-CoA acyltransferase: VMUT_0646.
- L-Glutamate <=> L-Glutamyl-tRNA(Glu). tRNA(Glu) + L-Glutamate + ATP <=> L-Glutamyl-tRNA(Glu) + Diphosphate + AMP (R05578, EC 6.1.1.17). Catalysed by glutamyl-tRNA synthetase: VMUT_0776.
- 2-Phosphoglycolate <=> Glycolate. 2-Phosphoglycolate + H2O <=> Glycolate + Orthophosphate (R01334, EC 3.1.3.18). Catalysed by phosphoglycolate phosphatase: VMUT_1648.
- Glycolate + Oxygen <=> Glyoxylate + Hydrogen peroxide (R00475, EC 1.1.3.15). Catalysed by glycolate dehydrogenase FAD-linked subunit: VMUT_0543, VMUT_1201; glycolate dehydrogenase FAD-binding subunit: VMUT_1202; glycolate dehydrogenase iron-sulfur subunit: VMUT_1203.
- Glyoxylate + L-Glutamate <=> 2-Oxoglutarate + Glycine. Glycine + 2-Oxoglutarate <=> Glyoxylate + L-Glutamate (R00372, EC 2.6.1.-). Catalysed by 2-aminoadipate transaminase: VMUT_0694, VMUT_2199.
- Glycine <=> L-Serine. 5,10-Methylenetetrahydrofolate + Glycine + H2O <=> Tetrahydrofolate + L-Serine (R00945, EC 2.1.2.1). Catalysed by glycine hydroxymethyltransferase: VMUT_0095.
- Hydroxypyruvate <=> D-Glycerate. D-Glycerate + NAD+ <=> Hydroxypyruvate + NADH + H+ (R01388, EC 1.1.1.26). Catalysed by glyoxylate reductase: VMUT_0437.
- Glycine <=> Ammonia. Glycine + Tetrahydrofolate + NAD+ <=> 5,10-Methylenetetrahydrofolate + Ammonia + CO2 + NADH + H+ (R01221, EC 1.4.1.27). Catalysed by dihydrolipoyl dehydrogenase: VMUT_0947.
- D-Ribulose 5-phosphate <=> L-3,4-Dihydroxybutan-2-one 4-phosphate. D-Ribulose 5-phosphate <=> L-3,4-Dihydroxybutan-2-one 4-phosphate + Formate (R07281, EC 4.1.99.12). Catalysed by 3,4-dihydroxy 2-butanone 4-phosphate synthase: VMUT_0144.
- 5-Amino-6-(1-D-ribitylamino)uracil + L-3,4-Dihydroxybutan-2-one 4-phosphate <=> 6,7-Dimethyl-8-(D-ribityl)lumazine. 5-Amino-6-(1-D-ribitylamino)uracil + L-3,4-Dihydroxybutan-2-one 4-phosphate <=> 6,7-Dimethyl-8-(D-ribityl)lumazine + 2 H2O + Orthophosphate (R04457, EC 2.5.1.78). Catalysed by 6,7-dimethyl-8-ribityllumazine synthase: VMUT_0864.
- 6,7-Dimethyl-8-(D-ribityl)lumazine <=> Riboflavin. 2 6,7-Dimethyl-8-(D-ribityl)lumazine <=> Riboflavin + 5-Amino-6-(1-D-ribitylamino)uracil (R00066, EC 2.5.1.9). Catalysed by riboflavin synthase: VMUT_0886.
- FMN <=> FAD. ATP + FMN <=> Diphosphate + FAD (R00161, EC 2.7.7.2). Catalysed by FAD synthetase: VMUT_1846.
- 1,4-Dihydroxy-2-naphthoate + all-trans-Polyprenyl diphosphate <=> Demethylmenaquinol. all-trans-Polyprenyl diphosphate + 1,4-Dihydroxy-2-naphthoate <=> Demethylmenaquinol + Diphosphate + CO2 (R10757, EC 2.5.1.74). Catalysed by 1,4-dihydroxy-2-naphthoate polyprenyltransferase: VMUT_0544, VMUT_0842, VMUT_2236.
- Demethylmenaquinol <=> Menaquinol. Demethylmenaquinol + S-Adenosyl-L-methionine <=> Menaquinol + S-Adenosyl-L-homocysteine (R09736, EC 2.1.1.163). Catalysed by demethylmenaquinone methyltransferase / 2-methoxy-6-polyprenyl-1,4-benzoquinol methylase: VMUT_0587.
- 4-Hydroxy-3-polyprenylbenzoate <=> 2-Polyprenylphenol. 2-Polyprenylphenol + CO2 <=> 4-Hydroxy-3-polyprenylbenzoate (R04985, EC 4.1.1.98). Catalysed by 4-hydroxy-3-polyprenylbenzoate decarboxylase: VMUT_2237; flavin prenyltransferase: VMUT_0933.
- 2-Methoxy-6-all-trans-polyprenyl-1,4-benzoquinol <=> 5-Methoxy-2-methyl-3-(all-trans-polyprenyl)benzene-1,4-diol. S-Adenosyl-L-methionine + 2-Methoxy-6-all-trans-polyprenyl-1,4-benzoquinol <=> S-Adenosyl-L-homocysteine + 5-Methoxy-2-methyl-3-(all-trans-polyprenyl)benzene-1,4-diol (R09737, EC 2.1.1.201). Catalysed by demethylmenaquinone methyltransferase / 2-methoxy-6-polyprenyl-1,4-benzoquinol methylase: VMUT_0587.
- D-Fructose 6-phosphate <=> D-Mannose 6-phosphate. D-Mannose 6-phosphate <=> D-Fructose 6-phosphate (R00772, EC 5.3.1.8). Catalysed by glucose/mannose-6-phosphate isomerase: VMUT_0737.
- D-Mannose 1-phosphate <=> GDP-mannose. GTP + D-Mannose 1-phosphate <=> Diphosphate + GDP-mannose (R00885, EC 2.7.7.13). Catalysed by mannose-1-phosphate guanylyltransferase: VMUT_0100, VMUT_0262.
- Indoleglycerol phosphate <=> Indole. Indoleglycerol phosphate <=> Indole + D-Glyceraldehyde 3-phosphate (R02340, EC 4.2.1.20). Catalysed by tryptophan synthase alpha chain: VMUT_1422; tryptophan synthase beta chain: VMUT_0682, VMUT_1421.
- L-Methionine <=> S-Adenosyl-L-methionine. Orthophosphate + Diphosphate + S-Adenosyl-L-methionine <=> ATP + L-Methionine + H2O (R00177, EC 2.5.1.6). Catalysed by S-adenosylmethionine synthetase: VMUT_0960.
- meso-2,6-Diaminoheptanedioate <=> L-Lysine. meso-2,6-Diaminoheptanedioate <=> L-Lysine + CO2 (R00451, EC 4.1.1.20). Catalysed by diaminopimelate decarboxylase: VMUT_1352.
- L-Arogenate <=> L-Phenylalanine. L-Arogenate <=> L-Phenylalanine + H2O + CO2 (R00691, EC 4.2.1.51). Catalysed by prephenate dehydratase: VMUT_1517.
- Acetaldehyde <=> Acetate. Acetaldehyde + NAD+ + H2O <=> Acetate + NADH + H+ (R00710, EC 1.2.1.3). Catalysed by aldehyde dehydrogenase (NAD+): VMUT_1167.
- Acetate <=> Acetyl-CoA. ATP + Acetate + CoA <=> AMP + Diphosphate + Acetyl-CoA (R00235, EC 6.2.1.1). Catalysed by acetyl-CoA synthetase: VMUT_0086, VMUT_1281, VMUT_2290.
- Propanoyl-CoA + Acetyl-CoA <=> 2-Methylacetoacetyl-CoA. Propanoyl-CoA + Acetyl-CoA <=> CoA + 2-Methylacetoacetyl-CoA (R00927, EC 2.3.1.16). Catalysed by acetyl-CoA acyltransferase: VMUT_0646.
- Malonyl-CoA <=> Dodecanoyl-[acyl-carrier protein]. Malonyl-CoA + Acetyl-CoA <=> Dodecanoyl-[acyl-carrier protein] (R11671). Catalysed by 3-oxoacyl-[acyl-carrier protein] reductase: VMUT_0333, VMUT_0804, VMUT_0826, VMUT_0972.
- L-Aspartate <=> Oxaloacetate. L-Aspartate + 2-Oxoglutarate <=> Oxaloacetate + L-Glutamate (R00355, EC 2.6.1.1). Catalysed by aspartate aminotransferase: VMUT_0004, VMUT_0778, VMUT_1541.
- Glycerone phosphate <=> sn-Glycerol 1-phosphate. sn-Glycerol 1-phosphate + NAD+ <=> Glycerone phosphate + NADH + H+ (R05679, EC 1.1.1.261). Catalysed by glycerol-1-phosphate dehydrogenase [NAD(P)+]: VMUT_0721.
- sn-Glycerol 1-phosphate <=> 3-(O-Geranylgeranyl)-sn-glycerol 1-phosphate. Geranylgeranyl diphosphate + sn-Glycerol 1-phosphate <=> Diphosphate + 3-(O-Geranylgeranyl)-sn-glycerol 1-phosphate (R04158, EC 2.5.1.41). Catalysed by phosphoglycerol geranylgeranyltransferase: VMUT_1616.
- 3-(O-Geranylgeranyl)-sn-glycerol 1-phosphate <=> 2,3-Bis-(O-geranylgeranyl)-sn-glycerol 1-phosphate. Geranylgeranyl diphosphate + 3-(O-Geranylgeranyl)-sn-glycerol 1-phosphate <=> Diphosphate + 2,3-Bis-(O-geranylgeranyl)-sn-glycerol 1-phosphate (R04520, EC 2.5.1.42). Catalysed by geranylgeranylglycerol-phosphate geranylgeranyltransferase: VMUT_1279.
